Gut microbiome atlas model msp_0464: Styrene degradation
Organism: [Eubacterium] ramulus 2 (metagenomic species pangenome msp_0464)
3 reactions.
The model file names no subsystems; reactions are grouped by the subsystem or pathway that their identifiers have in BiGG, VMH, KEGG or MetaCyc, so a group may be only a fragment of its pathway.

- H2O + 2-Hydroxy-6-oxoocta-2,4,7-trienoate → H+ + Acrylate + Oxopent-4-enoate in the cytosol. 2-Hydroxy-6-oxoocta-2,4,7-trienoate formylhydrolase (EC 3.7.1.9), no gene assigned.
- H2O + Acrylamide → NH3 + Acrylate in the cytosol. AMID5 (EC 3.5.1.4), no gene assigned.
- NH3 + PACT → 2 H2O + H+ + Benzyl cyanide in the cytosol. phenylacetonitrile aminohydrolase (EC 3.5.5.1), no gene assigned.